One subsystem of Path2Models BMID000000141107, a genome-scale metabolic model of Lactobacillus johnsonii (strain FI9785): 2 reactions and 3 genes.
The model assigns no subsystems; reactions are grouped by the KEGG pathway of their KEGG reaction, so a group may be only a fragment of its pathway. Arrows are two-way because the pipeline did not curate directions.

- H(+) + 2 pyruvate ⇌ CO(2) + 2-acetyllactate in the intracellular. pyruvate:pyruvate acetaldehydetransferase (decarboxylating) (EC 2.2.1.6, 4.1.3.18), encoded by FI9785_1083 or MetaCyc_GJ95_1018_MONOMER.
- H(+) + 2-acetyllactate ⇌ CO(2) + (R)-acetoin in the intracellular. 2-Acetolactate carboxy-lyase (EC 4.1.1.5), encoded by FI9785_1082.

Genes: FI9785_1083, MetaCyc_GJ95_1018_MONOMER, FI9785_1082

Subsystem: C5-Branched dibasic acid metabolism